One subsystem of scoGEM, a genome-scale metabolic model of Streptomyces coelicolor A3(2): 20 reactions and 21 genes.
The model file names no subsystems; reactions are grouped by the subsystem or pathway that their identifiers have in BiGG, VMH, KEGG or MetaCyc, so a group may be only a fragment of its pathway.

reaction | equation | compartment | EC | gene rule | PMID
adenylosuccinate synthase | L-Aspartate + GTP + IMP <-> N6-(1,2-Dicarboxyethyl)-AMP + GDP + 2 H+ + Phosphate | cytoplasm | 6.3.4.4 | SCO3629 | -
adenylsuccinate lyase | N6-(1,2-Dicarboxyethyl)-AMP <-> AMP + Fumarate | cytoplasm | 4.3.2.2 | SCO1254 | -
adenylosuccinate lyase | (S)-2-[5-Amino-1-(5-phospho-D-ribosyl)imidazole-4-carboxamido]succinate <-> 5-Amino-1-(5-Phospho-D-ribosyl)imidazole-4-carboxamide + Fumarate | cytoplasm | 4.3.2.2 | SCO1254 | -
phosphoribosylaminoimidazolecarboxamide formyltransferase | 10-Formyltetrahydrofolate + 5-Amino-1-(5-Phospho-D-ribosyl)imidazole-4-carboxamide <-> 5-Formamido-1-(5-phospho-D-ribosyl)imidazole-4-carboxamide + 5,6,7,8-Tetrahydrofolate | cytoplasm | 2.1.2.3 | purH [SCO4814] | -
IMP cyclohydrolase | H2O + IMP <-> 5-Formamido-1-(5-phospho-D-ribosyl)imidazole-4-carboxamide | cytoplasm | 3.5.4.10 | purH [SCO4814] | -
phosphoribosylglycinamide formyltransferase | 10-Formyltetrahydrofolate + N1-(5-Phospho-D-ribosyl)glycinamide <-> N2-Formyl-N1-(5-phospho-D-ribosyl)glycinamide + H+ + 5,6,7,8-Tetrahydrofolate | cytoplasm | 2.1.2.2 | purN [SCO4813] | -
phosphoribosylformylglycinamidine synthase | ATP + N2-Formyl-N1-(5-phospho-D-ribosyl)glycinamide + L-Glutamine + H2O -> ADP + 2-(Formamido)-N1-(5-phospho-D-ribosyl)acetamidine + L-Glutamate + H+ + Phosphate | cytoplasm | 6.3.5.3 | SCD25.13 [SCO4077] and SCO4078 and SCO4079 | -
phosphoribosylaminoimidazole synthase | ATP + 2-(Formamido)-N1-(5-phospho-D-ribosyl)acetamidine -> ADP + 5-amino-1-(5-phospho-D-ribosyl)imidazole + 2 H+ + Phosphate | cytoplasm | 6.3.3.1 | SCO4087 | -
aspartate carbamoyltransferase | L-Aspartate + Carbamoyl phosphate <-> N-Carbamoyl-L-aspartate + H+ + Phosphate | cytoplasm | 2.1.3.2 | pyrB [SCO1487] | -
dihydroorotase | (S)-Dihydroorotate + H2O <-> N-Carbamoyl-L-aspartate + H+ | cytoplasm | 3.5.2.3 | pyrC [SCO1486] | -
CTP synthase (glutamine) | ATP + L-Glutamine + H2O + UTP -> ADP + CTP + L-Glutamate + 2 H+ + Phosphate | cytoplasm | 6.3.4.2 | pyrG [SCO1776] | -
dihydroorotic acid (menaquinone-9) | (S)-Dihydroorotate + Menaquinone 9 -> Menaquinol 9 + Orotate | cytoplasm | 1.3.3.1 | SCO1482 | -
orotate phosphoribosyltransferase | Orotidine 5'-phosphate + Diphosphate <-> Orotate + 5-Phospho-alpha-D-ribose 1-diphosphate | cytoplasm | 2.4.2.10 | pyrE [SCO3650] | -
glutamine phosphoribosyldiphosphate amidotransferase | L-Glutamine + H2O + 5-Phospho-alpha-D-ribose 1-diphosphate -> L-Glutamate + Diphosphate + 5-Phospho-beta-D-ribosylamine | cytoplasm | 2.4.2.14 | SCO4086 | -
phosphoribosylglycinamide synthase | ATP + Glycine + 5-Phospho-beta-D-ribosylamine <-> ADP + N1-(5-Phospho-D-ribosyl)glycinamide + H+ + Phosphate | cytoplasm | 6.3.4.13 | SCO4068 | -
IMP dehydrogenase | H2O + IMP + Nicotinamide adenine dinucleotide <-> H+ + Nicotinamide adenine dinucleotide - reduced + Xanthosine 5'-phosphate | cytoplasm | 1.1.1.205 | (SCO4770 and SCD63.03 [SCO4771]) or SCO1461 | -
Xanthosine-5'-phosphate:ammonia ligase (AMP-forming) | ATP + Ammonium + Xanthosine 5'-phosphate -> AMP + GMP + 2 H+ + Diphosphate | cytoplasm | 6.3.5.2 | guaA [SCO4785] | -
GMP synthase | ATP + L-Glutamine + H2O + Xanthosine 5'-phosphate -> AMP + L-Glutamate + GMP + 2 H+ + Diphosphate | cytoplasm | 6.3.5.2 | guaA [SCO4785] | -
orotidine-5'-phosphate decarboxylase | H+ + Orotidine 5'-phosphate -> CO2 + UMP | cytoplasm | 4.1.1.23 | pyrF [SCO1481] | -
phosphoribosylaminoimidazolesuccinocarboxamide synthase | 5-amino-1-(5-phospho-D-ribosyl)imidazole-4-carboxylate + L-Aspartate + ATP -> (S)-2-[5-Amino-1-(5-phospho-D-ribosyl)imidazole-4-carboxamido]succinate + ADP + H+ + Phosphate | cytoplasm | 6.3.2.6 | hemH [SCO4071] | -

Genes: SCO1254, SCO3629, purH, pyrB, pyrG, SCO1482, pyrC, purN, SCO4086, guaA, SCO4770, SCD63.03, SCO1461, pyrF, pyrE, SCO4068, SCO4087, hemH, SCD25.13, SCO4078, SCO4079

Subsystem: Purine and Pyrimidine Biosynthesis